A KEGG organism pathway
Organism: Helicobacter pylori 51 (Prokaryotes > Bacteria > Campylobacterota > Helicobacter)
The steps and any description are KEGG's general ones. This genome's genes are matched to them by orthology.

## Genes
* mfd (KHP_1421): transcription-repair coupling factor [K03723; EC 5.6.2.4]
* uvrA (KHP_0618): excinuclease ABC subunit A [K03701]
* uvrB (KHP_1015): excinuclease ABC subunit B [K03702]
* uvrC (KHP_0507): excinuclease ABC subunit C [K03703]
* pcrA (KHP_0851): ATP-dependent single-stranded DNA helicase [K03657; EC 5.6.2.4]
* rep (KHP_1329): DNA helicase II [K03657; EC 5.6.2.4]
* lig (KHP_0705): DNA ligase [K01972; EC 6.5.1.2]

Name of this pathway: Nucleotide excision repair - Helicobacter pylori 51
KEGG pathway hpd03420
Class: Genetic Information Processing > Replication and repair

Nucleotide excision repair (NER) is a mechanism to recognize and repair bulky DNA damage caused by compounds, environmental carcinogens, and exposure to UV-light. In humans hereditary defects in the NER pathway are linked to at least three diseases: xeroderma pigmentosum (XP), Cockayne syndrome (CS), and trichothiodystrophy (TTD). The repair of damaged DNA involves at least 30 polypeptides within two different sub-pathways of NER known as transcription-coupled repair (TCR-NER) and global genome repair (GGR-NER). TCR refers to the expedited repair of lesions located in the actively transcribed strand of genes by RNA polymerase II (RNAP II). In GGR-NER the first step of damage recognition involves XPC-hHR23B complex together with XPE complex (in prokaryotes, uvrAB complex). The following steps of GGR-NER and TCR-NER are similar.
